De Novo Triacylglycerol Biosynthesis TG(a-21:0/16:0/i-13:0) (SMP0038028, PW038932)

Organism: Homo sapiens
Category: Metabolic

Description
A triglyceride (TG, triacylglycerol, TAG, or triacylglyceride) is an ester derived from glycerol and three fatty acids. Triglycerides are the main constituents of body fat in humans and other animals, as well as vegetable fat. They are also present in the blood to enable the bidirectional transference of adipose fat and blood glucose from the liver, and are a major component of human skin oils. (Wikipedia) De novo biosynthesis of triglycerides is also known as the phosphatidic acid pathway, and it is mainly associated with the liver and adipose tissue. All membrane-localized enzymes are coloured dark green in the image. First, dihydroxyacetone phosphate (or glycerone phosphate) from glycolysis is used by the cytosolic enzyme glycerol-3-phosphate dehydrogenase [NAD(+)] to synthesize sn-glycerol 3-phosphate. Second, the mitochondrial outer membrane enzyme glycerol-3-phosphate acyltransferase esterifies an acyl-group to the sn-1 position of sn-glycerol 3-phosphate to form 1-acyl-sn-glycerol 3-phosphate (lysophosphatidic acid or LPA). The next three steps are localized to the endoplasmic reticulum membrane. The enzyme 1-acyl-sn-glycerol-3-phosphate acyltransferase converts LPA into phosphatidic acid (1,2-diacyl-sn-glycerol 3-phosphate) by esterifying an acyl-group to the sn-2 position of the glycerol backbone. Next, magnesium-dependent phosphatidate phosphatase catalyzes the conversion of phosphatidic acid into diacylglycerol. Last, the enzyme diacylglycerol O-acyltransferase synthesizes triacylglycerol from diacylglycerol and a fatty acyl-CoA.

Proteins
Glycerol-3-phosphate acyltransferase 1, mitochondrial (GPAM, Q9HCL2); Glycerol-3-phosphate dehydrogenase [NAD(+)], cytoplasmic (GPD1, P21695); 1-acyl-sn-glycerol-3-phosphate acyltransferase alpha (AGPAT1, Q99943); Diacylglycerol O-acyltransferase 1 (DGAT1, O75907); Phosphatidate phosphatase LPIN1 (LPIN1, Q14693)

Metabolites
Anteisoheneicosanoyl-CoA; Coenzyme A; DG(a-21:0/16:0/0:0); Dihydroxyacetone phosphate; Glycerol 3-phosphate; Hydrogen Ion; Isotridecanoyl-CoA; LPA(a-21:0/0:0); NAD; NADH; PA(a-21:0/16:0); Palmityl-CoA; Phosphate; TG(a-21:0/16:0/i-13:0); Water

Steps
1. NADH + Dihydroxyacetone phosphate + Hydrogen Ion => NAD + Glycerol 3-phosphate; catalyst: Glycerol-3-phosphate dehydrogenase [NAD(+)], cytoplasmic (GPD1)
2. Anteisoheneicosanoyl-CoA + Glycerol 3-phosphate => Coenzyme A + LPA(a-21:0/0:0); catalyst: Glycerol-3-phosphate acyltransferase 1, mitochondrial (GPAM)
3. Palmityl-CoA + LPA(a-21:0/0:0) => Coenzyme A + PA(a-21:0/16:0); catalyst: 1-acyl-sn-glycerol-3-phosphate acyltransferase alpha (AGPAT1)
4. Water + PA(a-21:0/16:0) => DG(a-21:0/16:0/0:0) + Phosphate; catalyst: Phosphatidate phosphatase LPIN1 (LPIN1)
5. DG(a-21:0/16:0/0:0) + Isotridecanoyl-CoA => Coenzyme A + TG(a-21:0/16:0/i-13:0); catalyst: Diacylglycerol O-acyltransferase 1 (DGAT1)

Linked pathways
Glycolysis via Dihydroxyacetone phosphate

References
PMID 18238778, PMID 21873652, PMID 16214399, PMID 8944226, PMID 24549054, PMID 7772607, PMID 14702039, PMID 17974005